One subsystem of jmc_AM1_KO (jeremymchacon/comets_protocols), a genome-scale metabolic model of an organism or community that the file does not name: 20 reactions.
The model file names no subsystems; reactions are grouped by the subsystem or pathway that their identifiers have in BiGG, VMH, KEGG or MetaCyc, so a group may be only a fragment of its pathway.

1. Alanyl-tRNA synthetase, EC 6.1.1.7
   TRNA(Ala) + ala-L + ATP C10H12N5O13P3 → L-Alanyl-tRNA(Ala) + AMP C10H12N5O7P + Diphosphate  (cytosol)

2. Arginyl-tRNA synthetase, EC 6.1.1.19
   arg-L + ATP C10H12N5O13P3 + TRNA(Arg) → AMP C10H12N5O7P + L-Arginyl-tRNA(Arg) + Diphosphate  (cytosol)

3. Asparaginyl-tRNA synthetase, EC 6.1.1.22
   asn-L + ATP C10H12N5O13P3 + TRNA Asn C10H17O10PR2 → AMP C10H12N5O7P + L-Asparaginyl-tRNA(Asn) + Diphosphate  (cytosol)

4. Aspartyl-tRNA synthetase, EC 6.1.1.12, 6.1.1.23
   asp-L + ATP C10H12N5O13P3 + TRNA(Asp) → AMP C10H12N5O7P + L-Aspartyl-tRNA(Asp) + Diphosphate  (cytosol)

5. Cysteinyl-tRNA synthetase, EC 6.1.1.15, 6.1.1.16
   ATP C10H12N5O13P3 + cys-L + TRNA(Cys) → AMP C10H12N5O7P + L-Cysteinyl-tRNA(Cys) + Diphosphate  (cytosol)

6. Glutaminyl-tRNA synthetase, EC 6.1.1.18
   ATP C10H12N5O13P3 + gln-L + TRNA(Gln) → AMP C10H12N5O7P + L-Glutaminyl-tRNA(Gln) + Diphosphate  (cytosol)

7. Glycyl-tRNA synthetase, EC 6.1.1.14
   ATP C10H12N5O13P3 + Glycine + TRNA(Gly) → AMP C10H12N5O7P + Glycyl-tRNA(Gly) + Diphosphate  (cytosol)

8. Histidyl-tRNA synthetase, EC 6.1.1.21
   his-L + ATP C10H12N5O13P3 + TRNA(His) → AMP C10H12N5O7P + L-Histidyl-tRNA(His) + Diphosphate  (cytosol)

9. Isoleucyl-tRNA synthetase, EC 6.1.1.5
   ATP C10H12N5O13P3 + ile-L + TRNA(Ile) → AMP C10H12N5O7P + L-Isoleucyl-tRNA(Ile) + Diphosphate  (cytosol)

10. Leucyl-tRNA synthetase, EC 6.1.1.4
   ATP C10H12N5O13P3 + leu-L + TRNA(Leu) → AMP C10H12N5O7P + L-Leucyl-tRNA(Leu) + Diphosphate  (cytosol)

11. Lysyl-tRNA synthetase, EC 6.1.1.6
   ATP C10H12N5O13P3 + lys-L + TRNA(Lys) → AMP C10H12N5O7P + L-Lysine-tRNA (Lys) + Diphosphate  (cytosol)

12. Methionyl-tRNA synthetase, EC 6.1.1.10
   ATP C10H12N5O13P3 + met-L + TRNA(Met) → AMP C10H12N5O7P + L-Methionyl-tRNA (Met) + Diphosphate  (cytosol)

13. Methionyl-tRNA formyltransferase, EC 2.1.2.9
   L-Methionyl-tRNA (Met) + 10-Formyltetrahydrofolate → N-Formylmethionyl-tRNA + 5,6,7,8-Tetrahydrofolate  (cytosol)

14. Phenylalanyl-tRNA synthetase, EC 6.1.1.20
   ATP C10H12N5O13P3 + phe-L + TRNA(Phe) → AMP C10H12N5O7P + L-Phenylalanyl-tRNA(Phe) + Diphosphate  (cytosol)

15. Prolyl-tRNA synthetase, EC 6.1.1.15
   ATP C10H12N5O13P3 + pro-L + TRNA(Pro) → AMP C10H12N5O7P + Diphosphate + L-Prolyl-tRNA(Pro)  (cytosol)

16. Seryl-tRNA synthetase, EC 6.1.1.11
   ATP C10H12N5O13P3 + ser-L + TRNA(Ser) → AMP C10H12N5O7P + Diphosphate + L-Seryl-tRNA(Ser)  (cytosol)

17. Threonyl-tRNA synthetase, EC 6.1.1.3
   ATP C10H12N5O13P3 + thr-L + TRNA(Thr) → AMP C10H12N5O7P + Diphosphate + L-Threonyl-tRNA(Thr)  (cytosol)

18. Tryptophanyl-tRNA synthetase, EC 6.1.1.2
   ATP C10H12N5O13P3 + TRNA(Trp) + trp-L → AMP C10H12N5O7P + Diphosphate + L-Tryptophanyl-tRNA(Trp)  (cytosol)

19. Tyrosyl-tRNA synthetase, EC 6.1.1.1
   ATP C10H12N5O13P3 + TRNA(Tyr) + tyr-L → AMP C10H12N5O7P + Diphosphate + L-Tyrosyl-tRNA(Tyr)  (cytosol)

20. Valyl-tRNA synthetase, EC 6.1.1.9
   ATP C10H12N5O13P3 + TRNA(Val) + val-L → AMP C10H12N5O7P + Diphosphate + L-Valyl-tRNA(Val)  (cytosol)

Subsystem: tRNA charging